# Metabolic pathways - Oncorhynchus clarkii lewisi (westslope cutthroat trout) (part 7 of 13)
KEGG pathway ocla01100
Organism: Oncorhynchus clarkii lewisi (westslope cutthroat trout) (Eukaryotes > Animals > Fishes > other Teleostei)
Derived from the reference map by orthology, which does not show that the pathway is active here.

Further reactions
3-Deoxy-D-glycero-D-galacto-non-2-ulopyranosonate <=> CMP-3-deoxy-D-glycero-D-galacto-non-2-ulopyranosonate. CTP + 3-Deoxy-D-glycero-D-galacto-non-2-ulopyranosonate <=> Diphosphate + CMP-3-deoxy-D-glycero-D-galacto-non-2-ulopyranosonate (R11441, EC 2.7.7.92). Catalysed by N-acylneuraminate/3-deoxy-D-glycero-D-galacto-nononate cytidylyltransferase: 139374137, 139379655, 139379656, 139392692, 139392852.
UDP-glucuronate <=> UDP-D-xylose. UDP-glucuronate <=> UDP-D-xylose + CO2 (R01384, EC 4.1.1.35). Catalysed by UDP-glucuronate decarboxylase: uxs1 (139405041).
N-Acetyl-D-glucosamine <=> N-Acetyl-D-glucosamine 6-phosphate. ATP + N-Acetyl-D-glucosamine <=> ADP + N-Acetyl-D-glucosamine 6-phosphate (R01201, EC 2.7.1.59). Catalysed by N-acetylglucosamine kinase: nagk (139417079).
L-Ornithine <=> Putrescine. L-Ornithine <=> Putrescine + CO2 (R00670, EC 4.1.1.17). Catalysed by ornithine decarboxylase: 139375122, 139383767.
Lc3Cer <=> Paragloboside. UDP-D-galactose + Lc3Cer <=> UDP + Paragloboside (R05977, EC 2.4.1.275, 2.4.1.-). Catalysed by beta-1,4-galactosyltransferase 1: b4galt1l, 139390653, 139418890, 139418894; beta-1,4-galactosyltransferase 2: 139377326, 139386878; beta-1,4-galactosyltransferase 3: 139366144, b4galt3, 139393159; beta-1,4-galactosyltransferase 4: b4galt4 (139388757), 139418625.
Hexadecanoic acid <=> Palmitoyl-CoA. ATP + Hexadecanoic acid + CoA <=> AMP + Palmitoyl-CoA + Diphosphate (R01280, EC 6.2.1.3). Catalysed by long-chain-fatty-acid---CoA ligase: 139366501, acsl5 (139368239), 139374926, 139376026, 139382876, 139385704, 139386649, acsl2 (139389262), 139390639, 139410894, 139418032, 139418357, acsl1a (139418771), 139420792, 139423014; long-chain-fatty-acid---CoA ligase: 139389381, 139406578, acsbg2 (139409223), 139410753.
Ubiquinone + NADH + H+ => Ubiquinol + NAD+. Ubiquinone + NADH + H+ + 4 H+ <=> Ubiquinol + NAD+ + 4 H+ (R11945, EC 7.1.1.2). Catalysed by NADH dehydrogenase (ubiquinone) Fe-S protein 1: 139398914, 139412773, 139412779; NADH dehydrogenase (ubiquinone) Fe-S protein 2: ndufs2 (139378953); NADH dehydrogenase (ubiquinone) Fe-S protein 3: 139384823, ndufs3 (139412138); NADH dehydrogenase (ubiquinone) Fe-S protein 7: ndufs7 (139371943), 139409083; NADH dehydrogenase (ubiquinone) Fe-S protein 8: 139374867, 139390671, ndufs8a (139418876); NADH dehydrogenase (ubiquinone) flavoprotein 1: 139373294, 139379407; NADH dehydrogenase (ubiquinone) flavoprotein 2: 139375784, 139376514, 139387270.
Ubiquinone + Succinate <=> Ubiquinol + Fumarate (R13223, EC 1.3.5.1). Catalysed by succinate dehydrogenase (ubiquinone) flavoprotein subunit: 139373824, 139386646, 139392460; succinate dehydrogenase (ubiquinone) iron-sulfur subunit: 139368665, sdhb, 139413492.
D-Ribose 5-phosphate <=> 5-Phospho-alpha-D-ribose 1-diphosphate. ATP + D-Ribose 5-phosphate <=> AMP + 5-Phospho-alpha-D-ribose 1-diphosphate (R01049, EC 2.7.6.1). Catalysed by ribose-phosphate pyrophosphokinase: 139366516, 139373177, 139390705, 139412999, 139418342, 139423026.
(Glc)3 (GlcNAc)2 (Man)9 (PP-Dol)1 + Protein asparagine <=> Dolichyl diphosphate + (Glc)3 (GlcNAc)2 (Man)9 (Asn)1. Protein asparagine + G00008 <=> Dolichyl diphosphate + G00009 (R05976, EC 2.4.99.18). Catalysed by dolichyl-diphosphooligosaccharide---protein glycosyltransferase: 139373335, 139391580, 139393726, 139418276, 139419439, 139423086; dolichyl-diphosphooligosaccharide---protein glycosyltransferase subunit DDOST/WBP1: 139416583.
ADP + Orthophosphate <=> ATP + H2O. ATP + H2O <=> ADP + Orthophosphate (R00086, EC 3.6.1.15, 3.6.1.5, 3.6.1.-). Catalysed by adenosinetriphosphatase: 139388605, 139389881, 139408656; apyrase: 139370895, 139380320, 139381671, 139405836, entpd8 (139413687), 139413965; nucleoside-triphosphatase: ntpcr (139367398).
Malonyl-[acyl-carrier protein] + Hexadecanoyl-[acp] <=> 3-Oxostearoyl-[acp]. Hexadecanoyl-[acp] + Malonyl-[acyl-carrier protein] <=> 3-Oxostearoyl-[acp] + Acyl-carrier protein + CO2 (R07762, EC 2.3.1.179, 2.3.1.199). Catalysed by 3-oxoacyl-[acyl-carrier-protein] synthase II: oxsm; elongation of very long chain fatty acids protein 6: elovl6 (139366352), 139367489, 139377443, 139381486, 139390684.
Octanoyl-[acp] <=> Octanoic acid. Octanoyl-[acp] + H2O <=> Acyl-carrier protein + Octanoic acid (R08157, EC 3.1.2.21). Catalysed by medium-chain acyl-[acyl-carrier-protein] hydrolase: olah.
Decanoyl-[acp] <=> Decanoic acid. Decanoyl-[acp] + H2O <=> Acyl-carrier protein + Decanoic acid (R08158, EC 3.1.2.21). Catalysed by medium-chain acyl-[acyl-carrier-protein] hydrolase: olah.
Tetradecanoyl-[acp] <=> Tetradecanoic acid. Tetradecanoyl-[acp] + H2O <=> Acyl-carrier protein + Tetradecanoic acid (R08159, EC 3.1.2.14). Catalysed by fatty acid synthase, animal type: 139376776, 139381950.
Hexadecanoyl-[acp] <=> Hexadecanoic acid. Hexadecanoyl-[acp] + H2O <=> Acyl-carrier protein + Hexadecanoic acid (R01706, EC 2.3.1.85). Catalysed by fatty acid synthase, animal type: 139376776, 139381950.
Hexadecanoic acid <=> Palmitoyl-CoA. Palmitoyl-CoA + H2O <=> CoA + Hexadecanoic acid (R01274, EC 3.1.2.2, 3.1.2.22). Catalysed by acyl-coenzyme A thioesterase 1/2/4: 139364920, 139372560, 139406447, 139407398; palmitoyl-protein thioesterase: 139373340, ppt1 (139373410), 139391781, 139392097, 139405907; acyl-coenzyme A thioesterase 7: acot7 (139417254).
Palmitoyl-CoA + Retinol <=> CoA + Retinyl palmitate (R02367, EC 2.3.1.76). Catalysed by diacylglycerol O-acyltransferase 1: 139370871, 139373810, 139376131, 139387362, 139392422.
Links Retinyl palmitate and Hexadecanoic acid + Retinol. Retinyl palmitate + H2O <=> Retinol + Hexadecanoic acid (R02368, EC 3.1.1.-). Catalysed by patatin-like phospholipase domain-containing protein 4: pnpla4 (139372536).
Retinol <=> Retinal. Retinol + NAD+ <=> Retinal + NADH + H+ (R02124, EC 1.1.1.1, 1.1.1.105). Catalysed by S-(hydroxymethyl)glutathione dehydrogenase / alcohol dehydrogenase: 139366351, 139375130; all-trans-retinol dehydrogenase (NAD+): sdr16c5b (139367119), 139375998, 139386930, 139415165.
Retinal <=> beta-Carotene. beta-Carotene + Oxygen <=> 2 Retinal (R00032, EC 1.13.11.63). Catalysed by beta-carotene 15,15'-dioxygenase: 139384844, bco1 (139411444), bco1l (139411447).
Retinal <=> Retinoate. Retinal + NAD+ + H2O <=> Retinoate + NADH + H+ (R02123, EC 1.2.1.36). Catalysed by retinal dehydrogenase: 139384298, 139384610, 139389336, 139397157, 139411475, 139412457.
Retinoate <=> all-trans-4-Hydroxyretinoic acid. Retinoate + [Reduced NADPH---hemoprotein reductase] + Oxygen <=> all-trans-4-Hydroxyretinoic acid + [Oxidized NADPH---hemoprotein reductase] + H2O (R08392, EC 1.14.14.1, 1.14.14.-). Catalysed by cytochrome P450 family 3 subfamily A: 139368903, 139370097, 139370106, 139370107, 139370155, 139370157, 139405233, 139405235, 139405236, 139405237, 139405238, 139424251, 139424252, 139424253, 139424254; cytochrome P450 family 26 subfamily A: 139417593; cytochrome P450 family 26 subfamily B: 139404213; cytochrome P450 family 26 subfamily C: 139381519.
Retinal <=> Retinoate. Retinal + Oxygen + H2O <=> Retinoate + Hydrogen peroxide (R02125, EC 1.2.3.1). Catalysed by aldehyde oxidase: aox5 (139373253), aox6 (139413080).
Links Retinol and Retinyl ester. Acyl-CoA + Retinol <=> CoA + Retinyl ester (R02366, EC 2.3.1.76). Catalysed by diacylglycerol O-acyltransferase 1: 139370871, 139373810, 139376131, 139387362, 139392422.
Links Retinyl ester and 11-cis-Retinol. Retinyl ester + H2O <=> 11-cis-Retinol + Fatty acid (R08388, EC 3.1.1.64). Catalysed by retinoid isomerohydrolase / lutein isomerase: 139386851, 139407626, 139409258.
11-cis-Retinol <=> 11-cis-Retinyl palmitate. Palmitoyl-CoA + 11-cis-Retinol <=> CoA + 11-cis-Retinyl palmitate (R08381, EC 2.3.1.76). Catalysed by diacylglycerol O-acyltransferase 1: 139370871, 139373810, 139376131, 139387362, 139392422.
11-cis-Retinol <=> 11-cis-Retinyl palmitate. Palmitoylphosphatidylcholine + 11-cis-Retinol <=> 11-cis-Retinyl palmitate + 2-Acyl-sn-glycero-3-phosphocholine (R08389, EC 2.3.1.135). Catalysed by phosphatidylcholine-retinol O-acyltransferase: 139374146, 139374147, lratb.1 (139379514), 139417074, 139417075, 139419688.
Retinol <=> Retinal. Retinol + NADP+ <=> Retinal + NADPH + H+ (R08379, EC 1.1.1.300, 1.1.1.-). Catalysed by short-chain dehydrogenase/reductase 3: 139367697, 139369855, 139414303, 139416373; retinol dehydrogenase 8: 139364818, 139410226, 139423710; retinol dehydrogenase 12: 139367084, 139372357, 139372638, 139375468, 139383333, 139386805, crdh (139392347), 139404838, 139404846, 139420314, 139420315, 139420598; retinol dehydrogenase 13: 139368161.
Links Retinol and Retinyl ester. Phosphatidylcholine + Retinol <=> 2-Acyl-sn-glycero-3-phosphocholine + Retinyl ester (R08387, EC 2.3.1.135). Catalysed by phosphatidylcholine-retinol O-acyltransferase: 139374146, 139374147, lratb.1, 139417074, 139417075, 139419688.
CoA <=> Acyl-carrier protein. CoA + Apo-[acyl-carrier protein] <=> Adenosine 3',5'-bisphosphate + Acyl-carrier protein (R01625, EC 2.7.8.-). Catalysed by 4'-phosphopantetheinyl transferase: aasdhppt (139382868).
Pantetheine 4'-phosphate <=> Dephospho-CoA. Dephospho-CoA + H2O <=> Pantetheine 4'-phosphate + AMP (R03036, EC 3.6.1.9). Catalysed by ectonucleotide pyrophosphatase/phosphodiesterase family member 1/3: 139373475, 139406972, enpp1 (139414987).
Acetyl-CoA <=> Malonyl-CoA. Malonyl-CoA <=> Acetyl-CoA + CO2 (R00233, EC 4.1.1.9). Catalysed by malonyl-CoA decarboxylase: 139371089, 139392891.
Malonyl-CoA <=> Very-long-chain 3-oxoacyl-CoA. Very-long-chain acyl-CoA + Malonyl-CoA <=> Very-long-chain 3-oxoacyl-CoA + CO2 + CoA (R10825, EC 2.3.1.199). Catalysed by elongation of very long chain fatty acids protein 6: elovl6, 139367489, 139377443, 139381486, 139390684; elongation of very long chain fatty acids protein 2: 139420179; elongation of very long chain fatty acids protein 5: elovl5 (139376926), 139381227; elongation of very long chain fatty acids protein 1: 139377355, 139387302, 139409008, elovl1b (139422819); elongation of very long chain fatty acids protein 4: elovl8a (139386972), 139394313, 139405616, 139405625, 139407200, 139409001, 139415215, 139421997; elongation of very long chain fatty acids protein 7: 139389978, 139408337, 139411133.
Acetoacetyl-CoA <=> Acetoacetate. Succinyl-CoA + Acetoacetate <=> Succinate + Acetoacetyl-CoA (R00410, EC 2.8.3.5). Catalysed by 3-oxoacid CoA-transferase: 139388480, 139389850, oxct1a (139411168).
Acetoacetyl-CoA <=> Acetoacetate. ATP + Acetoacetate + CoA <=> AMP + Diphosphate + Acetoacetyl-CoA (R01357, EC 6.2.1.16). Catalysed by acetoacetyl-CoA synthetase: aacs (139410591).
Cholesterol <=> Cholesterol sulfate. Cholesterol + Sulfate <=> Cholesterol sulfate + H2O (R08941, EC 3.1.6.2). Catalysed by steryl-sulfatase: 139413053.
Cholesterol <=> Cholesterol sulfate. Cholesterol + 3'-Phosphoadenylyl sulfate <=> Cholesterol sulfate + Adenosine 3',5'-bisphosphate (R08977, EC 2.8.2.2). Catalysed by alcohol sulfotransferase: sult2st2 (139376673), sult2st3 (139390596).
Cholesterol <=> 7-Dehydrocholesterol. Cholesterol + Oxygen + NADH + H+ <=> 7-Dehydrocholesterol + NAD+ + 2 H2O (R11007, EC 1.14.19.21). Catalysed by cholesterol 7-desaturase: 139409955.
Cholesterol <=> 7-Dehydrocholesterol. Cholesterol + Oxygen + NADPH + H+ <=> 7-Dehydrocholesterol + NADP+ + 2 H2O (R11008, EC 1.14.19.21). Catalysed by cholesterol 7-desaturase: 139409955.
3alpha,7alpha-Dihydroxy-5beta-cholestane <=> 3alpha,7alpha,12alpha-Trihydroxy-5beta-cholestane. 3alpha,7alpha-Dihydroxy-5beta-cholestane + [Reduced NADPH---hemoprotein reductase] + Oxygen <=> 3alpha,7alpha,12alpha-Trihydroxy-5beta-cholestane + [Oxidized NADPH---hemoprotein reductase] + H2O (R07204, EC 1.14.14.139). Catalysed by sterol 12-alpha-hydroxylase: 139376180, 139387301.
Episterol <=> 5,7,24(28)-Ergostatrienol. Episterol + 2 Ferrocytochrome b5 + Oxygen + 2 H+ <=> 5,7,24(28)-Ergostatrienol + 2 Ferricytochrome b5 + 2 H2O (R07505). Catalysed by Delta7-sterol 5-desaturase: 139417146, sc5d.
24-Methylenecholesterol <=> 24-epi-Campesterol. 24-Methylenecholesterol + NADPH + H+ <=> 24-epi-Campesterol + NADP+ (R11096, EC 1.3.1.-). Catalysed by Delta24-sterol reductase: dhcr24.
beta-Alanine <=> beta-Alanyl-L-lysine. ATP + L-Lysine + beta-Alanine <=> ADP + Orthophosphate + beta-Alanyl-L-lysine (R00910, EC 6.3.2.11). Catalysed by carnosine synthase: 139366173, 139390731.
beta-Alanine <=> Carnosine. ATP + L-Histidine + beta-Alanine <=> ADP + Orthophosphate + Carnosine (R01164, EC 6.3.2.11). Catalysed by carnosine synthase: 139366173, 139390731.
Carnosine <=> beta-Alanyl-N(pi)-methyl-L-histidine. S-Adenosyl-L-methionine + Carnosine <=> S-Adenosyl-L-homocysteine + beta-Alanyl-N(pi)-methyl-L-histidine (R02144, EC 2.1.1.22). Catalysed by carnosine N-methyltransferase: carnmt1 (139390091).
beta-Alanine <=> Carnosine. Carnosine + H2O <=> beta-Alanine + L-Histidine (R01166, EC 3.4.13.18, 3.4.13.20). Catalysed by beta-Ala-His dipeptidase: 139423847; cytosolic nonspecific dipeptidase: 139373528, 139391838.
beta-Alanine + N(pi)-Methyl-L-histidine <=> beta-Alanyl-N(pi)-methyl-L-histidine. ATP + N(pi)-Methyl-L-histidine + beta-Alanine <=> ADP + Orthophosphate + beta-Alanyl-N(pi)-methyl-L-histidine (R03286, EC 6.3.2.11). Catalysed by carnosine synthase: 139366173, 139390731.
beta-Alanine + N(pi)-Methyl-L-histidine <=> beta-Alanyl-N(pi)-methyl-L-histidine. beta-Alanyl-N(pi)-methyl-L-histidine + H2O <=> beta-Alanine + N(pi)-Methyl-L-histidine (R03288, EC 3.4.13.20). Catalysed by beta-Ala-His dipeptidase: 139423847.
3-Oxopropanoate <=> beta-Alanine. beta-Alanine + 2-Oxoglutarate <=> 3-Oxopropanoate + L-Glutamate (R00908, EC 2.6.1.19). Catalysed by 4-aminobutyrate aminotransferase / (S)-3-amino-2-methylpropionate transaminase: 139421718, abat, 139424433.
Propanoyl-CoA <=> (S)-Methylmalonyl-CoA. (S)-Methylmalonyl-CoA <=> Propanoyl-CoA + CO2 (R00923, EC 4.1.1.-). Catalysed by ethylmalonyl-CoA/methylmalonyl-CoA decarboxylase: 139394315, 139405571, 139405615, 139405623.
Methylmalonate <=> (R)-Methylmalonyl-CoA. Methylmalonate + CoA + ATP <=> (R)-Methylmalonyl-CoA + AMP + Diphosphate (R03383, EC 6.2.1.-). Catalysed by malonyl-CoA/methylmalonyl-CoA synthetase: acsf3 (139385103).
Propanoyl-CoA <=> 2-Methylacetoacetyl-CoA. Propanoyl-CoA + Acetyl-CoA <=> CoA + 2-Methylacetoacetyl-CoA (R00927, EC 2.3.1.16). Catalysed by acetyl-CoA acyltransferase 2: 139389249, 139411036; acetyl-CoA acyltransferase: hadhb; acetyl-CoA acyltransferase 1: acaa1.
Propanoyl-CoA <=> Enzyme N6-(S-propyldihydrolipoyl)lysine. Propanoyl-CoA + Enzyme N6-(dihydrolipoyl)lysine <=> CoA + Enzyme N6-(S-propyldihydrolipoyl)lysine (R10998, EC 2.3.1.168). Catalysed by 2-oxoisovalerate dehydrogenase E2 component (dihydrolipoyl transacylase): 139367055, 139409041.
2,5-Dichloro-4-oxohex-2-enedioate <=> 2,5-Dichloro-carboxymethylenebut-2-en-4-olide. 2,5-Dichloro-carboxymethylenebut-2-en-4-olide + H2O <=> 2,5-Dichloro-4-oxohex-2-enedioate (R06835, EC 3.1.1.45). Catalysed by carboxymethylenebutenolidase: cmbl (139366673).
L-Glutamate <=> L-Glutamine. L-Glutamine + H2O <=> L-Glutamate + Ammonia (R00256, EC 3.5.1.2, 6.3.5.5). Catalysed by glutaminase: 139368752, 139371448, 139373246, glsl (139382417), 139396777, 139413071, 139413879; carbamoyl-phosphate synthase / aspartate carbamoyltransferase / dihydroorotase: 139407160, 139415164.
2-Oxoglutaramate <=> 2-Oxoglutarate. 2-Oxoglutaramate + H2O <=> 2-Oxoglutarate + Ammonia (R00269, EC 3.5.1.3). Catalysed by omega-amidase: nit2 (139411778).
L-Glutamate <=> (S)-1-Pyrroline-5-carboxylate. (S)-1-Pyrroline-5-carboxylate + NAD+ + 2 H2O <=> L-Glutamate + NADH + H+ (R00707, EC 1.2.1.88). Catalysed by 1-pyrroline-5-carboxylate dehydrogenase: aldh4a1, 139413455.
2-Oxoglutarate <=> L-Glutamate. L-Glutamate + NAD+ + H2O <=> 2-Oxoglutarate + Ammonia + NADH + H+ (R00243, EC 1.4.1.3). Catalysed by glutamate dehydrogenase (NAD(P)+): 139376616, 139381215, 139410636.
Glycine + 2-Oxoglutarate <=> Glyoxylate + L-Glutamate. Glycine + H2O + Oxygen <=> Glyoxylate + Ammonia + Hydrogen peroxide (R00366, EC 1.4.3.3). Catalysed by D-amino-acid oxidase: 139389314.
Glyoxylate <=> Glycolate. Glycolate + NADP+ <=> Glyoxylate + NADPH + H+ (R00465, EC 1.1.1.79). Catalysed by glyoxylate/hydroxypyruvate reductase: 139365812, grhpra, 139394647, 139395669, 139395867.
Glyoxylate <=> (4R)-4-Hydroxy-2-oxoglutarate. (4R)-4-Hydroxy-2-oxoglutarate <=> Pyruvate + Glyoxylate (R00471, EC 4.1.3.16). Catalysed by 4-hydroxy-2-oxoglutarate aldolase: hoga1 (139424364).
(4R)-4-Hydroxy-2-oxoglutarate <=> L-erythro-4-Hydroxyglutamate. L-erythro-4-Hydroxyglutamate + 2-Oxoglutarate <=> (4R)-4-Hydroxy-2-oxoglutarate + L-Glutamate (R05052, EC 2.6.1.1). Catalysed by aspartate aminotransferase, cytoplasmic: 139376905, 139381065, 139383876, got1l1, 139424365; aspartate aminotransferase, mitochondrial: 139371612, 139384415, 139400381, 139411505.
L-erythro-4-Hydroxyglutamate <=> L-1-Pyrroline-3-hydroxy-5-carboxylate. L-1-Pyrroline-3-hydroxy-5-carboxylate + NAD+ + 2 H2O <=> L-erythro-4-Hydroxyglutamate + NADH + H+ (R04444, EC 1.2.1.88). Catalysed by 1-pyrroline-5-carboxylate dehydrogenase: aldh4a1, 139413455.
L-erythro-4-Hydroxyglutamate <=> L-1-Pyrroline-3-hydroxy-5-carboxylate. L-1-Pyrroline-3-hydroxy-5-carboxylate + NADP+ + 2 H2O <=> L-erythro-4-Hydroxyglutamate + NADPH + H+ (R04445, EC 1.2.1.88). Catalysed by 1-pyrroline-5-carboxylate dehydrogenase: aldh4a1, 139413455.
L-erythro-4-Hydroxyglutamate <=> L-4-Hydroxyglutamate semialdehyde. L-erythro-4-Hydroxyglutamate + NADH + H+ <=> L-4-Hydroxyglutamate semialdehyde + NAD+ + H2O (R05051, EC 1.2.1.88). Catalysed by 1-pyrroline-5-carboxylate dehydrogenase: aldh4a1, 139413455.
L-Serine + Glyoxylate <=> Glycine + Hydroxypyruvate. L-Serine + Pyruvate <=> Hydroxypyruvate + L-Alanine (R00585, EC 2.6.1.51). Catalysed by alanine-glyoxylate transaminase / serine-glyoxylate transaminase / serine-pyruvate transaminase: agxtb, agxta.
Pyridoxine <=> Pyridoxine phosphate. ATP + Pyridoxine <=> ADP + Pyridoxine phosphate (R01909, EC 2.7.1.35). Catalysed by pyridoxine kinase: 139372545, 139380309, 139406044, pdxkb (139413099).
Pyridoxine <=> Pyridoxine phosphate. Pyridoxine + Orthophosphate <=> Pyridoxine phosphate + H2O (R01911, EC 3.1.3.74). Catalysed by pyridoxal phosphatase: 139389697, pdxp (139408951); pyridoxal phosphate phosphatase PHOSPHO2: 139372907, 139397121.
Hydroxypyruvate <=> 2-Hydroxy-3-oxopropanoate (R01394, EC 5.3.1.22). Catalysed by hydroxypyruvate isomerase: hyi (139409405).
Glycine <=> L-2-Amino-3-oxobutanoic acid. Acetyl-CoA + Glycine <=> CoA + L-2-Amino-3-oxobutanoic acid (R00371, EC 2.3.1.29). Catalysed by glycine C-acetyltransferase: gcat (139364917).
Glycine <=> L-Threonine. L-Threonine <=> Glycine + Acetaldehyde (R00751, EC 4.1.2.48). Catalysed by threonine aldolase: tha1 (139381158).
L-Threonine <=> L-2-Amino-3-oxobutanoic acid. L-Threonine + NAD+ <=> L-2-Amino-3-oxobutanoic acid + NADH + H+ (R01465, EC 1.1.1.103). Catalysed by threonine 3-dehydrogenase: 139375306, 139383766, 139407433, 139414879.
L-Aspartate <=> N-Acetyl-L-aspartate. Acetyl-CoA + L-Aspartate <=> CoA + N-Acetyl-L-aspartate (R00487, EC 2.3.1.17). Catalysed by aspartate N-acetyltransferase: 139379405, 139402814, aspnat (139417128).
L-Aspartate <=> N-Acetyl-L-aspartate. N-Acetyl-L-aspartate + H2O <=> Acetate + L-Aspartate (R00488, EC 3.5.1.15). Catalysed by aspartoacylase: aspa (139418253).
D-Aspartate <=> Oxaloacetate. D-Aspartate + H2O + Oxygen <=> Oxaloacetate + Ammonia + Hydrogen peroxide (R00359, EC 1.4.3.1). Catalysed by D-aspartate oxidase: ddo (139383764).
Acetate <=> Acetyl-CoA. Acetyl-CoA + H2O <=> CoA + Acetate (R00227, EC 3.1.2.1). Catalysed by acetyl-CoA hydrolase: acot12 (139387799), 139408516.
Acetate <=> Acetyl adenylate. ATP + Acetate <=> Diphosphate + Acetyl adenylate (R00316, EC 6.2.1.1). Catalysed by acetyl-CoA synthetase: 139368709, 139375783, 139387267, 139396597, acss1, 139416362.
Acetyl adenylate <=> Acetyl-CoA. Acetyl adenylate + CoA <=> AMP + Acetyl-CoA (R00236, EC 6.2.1.1). Catalysed by acetyl-CoA synthetase: 139368709, 139375783, 139387267, 139396597, acss1, 139416362.
Acetaldehyde <=> Acetate. Acetaldehyde + NAD+ + H2O <=> Acetate + NADH + H+ (R00710, EC 1.2.1.3). Catalysed by aldehyde dehydrogenase (NAD+): 139383001, 139385591, 139385714, 139390611, 139390697, aldh3a2b, aldh16a1, 139423568; aldehyde dehydrogenase family 9 member A1: aldh9a1b, aldh9a1a.1; aldehyde dehydrogenase family 7 member A1: aldh7a1.
Acetaldehyde <=> Acetate. Acetaldehyde + NADP+ + H2O <=> Acetate + NADPH + H+ (R00711, EC 1.2.1.5). Catalysed by aldehyde dehydrogenase (NAD(P)+): 139365080, aldh3b4, aldh3b1.
Pyruvate <=> (R)-Lactate. (R)-Lactate + 2 Ferricytochrome c <=> Pyruvate + 2 Ferrocytochrome c + 2 H+ (R00197, EC 1.1.2.4). Catalysed by D-lactate dehydrogenase (cytochrome): ldhd (139370746).
Acetyl phosphate <=> Acetate. Acetyl phosphate + H2O <=> Acetate + Orthophosphate (R00317, EC 3.6.1.7). Catalysed by acylphosphatase: 139369665, 139381545.
Pyruvate <=> Acetyl-CoA. Pyruvate + CoA + NAD+ <=> Acetyl-CoA + CO2 + NADH + H+ (R00209, EC 1.2.1.104). Catalysed by pyruvate dehydrogenase E1 component subunit alpha: 139366700, 139387847, 139418608, 139420283; pyruvate dehydrogenase E1 component subunit beta: 139369961, 139371470, pdhb (139413941); dihydrolipoyl dehydrogenase: 139369694, 139406459; pyruvate dehydrogenase E2 component (dihydrolipoyllysine-residue acetyltransferase): 139387768, 139417899.
Pyruvate <=> (S)-Lactate. (S)-Lactate + NAD+ <=> Pyruvate + NADH + H+ (R00703, EC 1.1.1.27). Catalysed by L-lactate dehydrogenase: ldha (139367859), 139375658, 139378755, 139393291, 139408635, 139409018.
Pyruvate <=> L-Cysteine. L-Cysteine + H2O <=> Hydrogen sulfide + Pyruvate + Ammonia (R00782, EC 4.4.1.1, 4.4.1.13). Catalysed by kynurenine---oxoglutarate transaminase / cysteine-S-conjugate beta-lyase / glutamine---phenylpyruvate transaminase: kyat1, 139409567; cystathionine gamma-lyase: 139373210, 139409096.
L-Cystine <=> Thiocysteine. L-Cystine + H2O <=> Pyruvate + Ammonia + Thiocysteine (R02408, EC 4.4.1.1, 4.4.1.13). Catalysed by kynurenine---oxoglutarate transaminase / cysteine-S-conjugate beta-lyase / glutamine---phenylpyruvate transaminase: kyat1, 139409567; cystathionine gamma-lyase: 139373210, 139409096.
L-Cysteate <=> 3-Sulfopyruvate. L-Cysteate + 2-Oxoglutarate <=> 3-Sulfopyruvate + L-Glutamate (R02433, EC 2.6.1.1). Catalysed by aspartate aminotransferase, cytoplasmic: 139376905, 139381065, 139383876, got1l1, 139424365; aspartate aminotransferase, mitochondrial: 139371612, 139384415, 139400381, 139411505.
Pyruvate <=> Mercaptopyruvate. Mercaptopyruvate + Thioredoxin <=> Hydrogen sulfide + Pyruvate + Thioredoxin disulfide (R03105, EC 2.8.1.2). Catalysed by thiosulfate/3-mercaptopyruvate sulfurtransferase: 139421056, 139421057, 139424401.
3-Sulfinylpyruvate <=> 3-Sulfino-L-alanine. 3-Sulfino-L-alanine + 2-Oxoglutarate <=> 3-Sulfinylpyruvate + L-Glutamate (R02619, EC 2.6.1.1). Catalysed by aspartate aminotransferase, cytoplasmic: 139376905, 139381065, 139383876, got1l1, 139424365; aspartate aminotransferase, mitochondrial: 139371612, 139384415, 139400381, 139411505.
3-Sulfino-L-alanine <=> L-Cysteine. L-Cysteine + Oxygen <=> 3-Sulfino-L-alanine (R00893, EC 1.13.11.20). Catalysed by cysteine dioxygenase: 139389282, 139411907.
L-Cysteine + [Enzyme]-cysteine <=> [Enzyme]-S-sulfanylcysteine. [Enzyme]-cysteine + L-Cysteine <=> [Enzyme]-S-sulfanylcysteine + L-Alanine (R07460, EC 2.8.1.7). Catalysed by cysteine desulfurase: nfs1 (139413201).
3-Sulfino-L-alanine <=> Hypotaurine. 3-Sulfino-L-alanine <=> Hypotaurine + CO2 (R02466, EC 4.1.1.15, 4.1.1.29). Catalysed by glutamate decarboxylase: gad2, 139376287, 139380066, gad3, 139386831, 139387532, 139406024; sulfinoalanine decarboxylase / aspartate 1-decarboxylase: 139381207, 139393731, 139395780, 139416805, 139419448.
Taurine <=> L-Cysteate. L-Cysteate <=> Taurine + CO2 (R01682, EC 4.1.1.15, 4.1.1.29). Catalysed by glutamate decarboxylase: gad2, 139376287, 139380066, gad3, 139386831, 139387532, 139406024; sulfinoalanine decarboxylase / aspartate 1-decarboxylase: 139381207, 139393731, 139395780, 139416805, 139419448.
Hypotaurine <=> Taurine. Hypotaurine + NADPH + H+ + Oxygen <=> Taurine + NADP+ + H2O (R12959, EC 1.8.1.-). Catalysed by dimethylaniline monooxygenase (N-oxide forming) / hypotaurine monooxygenase: 139406657, 139406658, 139409322, 139409325.
Mercaptopyruvate <=> L-Cysteine. L-Cysteine + 2-Oxoglutarate <=> Mercaptopyruvate + Glutamate (R00896, EC 2.6.1.1). Catalysed by aspartate aminotransferase, cytoplasmic: 139376905, 139381065, 139383876, got1l1, 139424365; aspartate aminotransferase, mitochondrial: 139371612, 139384415, 139400381, 139411505.
Phosphoenolpyruvate <=> Pyruvate. Nucleoside triphosphate + Pyruvate <=> NDP + Phosphoenolpyruvate (R02320, EC 2.7.1.40). Catalysed by pyruvate kinase: 139376253, 139384302, 139388539, 139411422, 139421251.
Oxaloacetate <=> L-Aspartate. L-Aspartate + H2O + Oxygen <=> Oxaloacetate + Ammonia + Hydrogen peroxide (R00357, EC 1.4.3.2). Catalysed by L-amino-acid oxidase: 139381449, 139382936, 139385562.
2-Oxoglutarate <=> Succinyl-CoA. 2-Oxoglutarate + CoA + NAD+ <=> Succinyl-CoA + CO2 + NADH + H+ (R08549, EC 1.2.1.105). Catalysed by 2-oxoglutarate dehydrogenase E1 component: 139388772, 139409869, ogdha; dihydrolipoyl dehydrogenase: 139369694, 139406459; 2-oxoglutarate dehydrogenase E2 component (dihydrolipoamide succinyltransferase): dlst, 139384223, 139407424.
D-Glutamate <=> D-Glutamine. D-Glutamine + H2O <=> D-Glutamate + Ammonia (R01579, EC 3.5.1.2). Catalysed by glutaminase: 139368752, 139371448, 139373246, glsl, 139396777, 139413071, 139413879.
D-Glutamate <=> 5-Oxo-D-proline. D-Glutamate <=> 5-Oxo-D-proline + H2O (R01583, EC 4.2.1.48). Catalysed by D-glutamate cyclase: dglucy (139383287).
trans,trans-Farnesyl diphosphate <=> Squalene. 2 trans,trans-Farnesyl diphosphate + NADPH + H+ <=> Squalene + 2 Diphosphate + NADP+ (R06223, EC 2.5.1.21). Catalysed by farnesyl-diphosphate farnesyltransferase: fdft1.
Lanosterol <=> 4,4-Dimethyl-5alpha-cholesta-8,14,24-trien-3beta-ol. Lanosterol + 6 Reduced ferredoxin + 6 H+ + 3 Oxygen <=> 4,4-Dimethyl-5alpha-cholesta-8,14,24-trien-3beta-ol + Formate + 6 Oxidized ferredoxin + 4 H2O (R12323, EC 1.14.15.36). Catalysed by sterol 14alpha-demethylase: 139373536, 139392242.
Zymosterol <=> 5alpha-Cholesta-7,24-dien-3beta-ol (R04804, EC 5.3.3.5). Catalysed by cholestenol Delta-isomerase: ebp.
Desmosterol <=> Cholesterol. Cholesterol + NADP+ <=> Desmosterol + H+ + NADPH (R01457, EC 1.3.1.72). Catalysed by Delta24-sterol reductase: dhcr24.
7-Dehydrodesmosterol <=> 7-Dehydrocholesterol. 7-Dehydrodesmosterol + NADPH + H+ <=> 7-Dehydrocholesterol + NADP+ (R07507, EC 1.3.1.72). Catalysed by Delta24-sterol reductase: dhcr24.
Lathosterol <=> 5alpha-Cholesta-7,24-dien-3beta-ol. Lathosterol + NADP+ <=> 5alpha-Cholesta-7,24-dien-3beta-ol + NADPH + H+ (R05703, EC 1.3.1.72). Catalysed by Delta24-sterol reductase: dhcr24.
2-Methylpropanoyl-CoA <=> 2-Methylprop-2-enoyl-CoA. 2-Methylpropanoyl-CoA + Acceptor <=> 2-Methylprop-2-enoyl-CoA + Reduced acceptor (R02661, EC 1.3.8.1, 1.3.8.5, 1.3.8.7, 1.3.99.-). Catalysed by butyryl-CoA dehydrogenase: 139400758, 139408510; acyl-CoA dehydrogenase: acadm; short-chain 2-methylacyl-CoA dehydrogenase: acadsb; isobutyryl-CoA dehydrogenase: acad8 (139386210).
2-Methylprop-2-enoyl-CoA <=> (S)-3-Hydroxyisobutyryl-CoA. 2-Methylprop-2-enoyl-CoA + H2O <=> (S)-3-Hydroxyisobutyryl-CoA (R04224, EC 4.2.1.17). Catalysed by enoyl-CoA hydratase: echs1; enoyl-CoA hydratase / 3-hydroxyacyl-CoA dehydrogenase / 3,2-trans-enoyl-CoA isomerase: ehhadh; enoyl-CoA hydratase / long-chain 3-hydroxyacyl-CoA dehydrogenase: hadhab, 139383901.
(S)-3-Hydroxyisobutyryl-CoA <=> (S)-3-Hydroxyisobutyrate. (S)-3-Hydroxyisobutyryl-CoA + H2O <=> CoA + (S)-3-Hydroxyisobutyrate (R05064, EC 3.1.2.4). Catalysed by 3-hydroxyisobutyryl-CoA hydrolase: hibch, 139396628.
(S)-3-Hydroxyisobutyrate <=> (S)-Methylmalonate semialdehyde. (S)-3-Hydroxyisobutyrate + NAD+ <=> (S)-Methylmalonate semialdehyde + NADH + H+ (R05066, EC 1.1.1.31). Catalysed by 3-hydroxyisobutyrate dehydrogenase: 139392036, 139397164.
(S)-Methylmalonate semialdehyde <=> Propanoyl-CoA. (S)-Methylmalonate semialdehyde + CoA + NAD+ <=> Propanoyl-CoA + CO2 + NADH + H+ (R00935, EC 1.2.1.27). Catalysed by malonate-semialdehyde dehydrogenase (acetylating) / methylmalonate-semialdehyde dehydrogenase: 139375222, 139407300, 139415348.
(S)-Methylmalonate semialdehyde <=> Methylmalonate. (S)-Methylmalonate semialdehyde + NAD+ + H2O <=> Methylmalonate + NADH + H+ (R03869, EC 1.2.1.3). Catalysed by aldehyde dehydrogenase (NAD+): 139383001, 139385591, 139385714, 139390611, 139390697, aldh3a2b, aldh16a1, 139423568; aldehyde dehydrogenase family 9 member A1: aldh9a1b, aldh9a1a.1; aldehyde dehydrogenase family 7 member A1: aldh7a1.
(S)-Methylmalonate semialdehyde <=> Methylmalonate. Methylmalonate + Hydrogen peroxide <=> (S)-Methylmalonate semialdehyde + Oxygen + H2O (R03871, EC 1.2.3.1). Catalysed by aldehyde oxidase: aox5, aox6.
(S)-Methylmalonate semialdehyde <=> L-3-Aminoisobutanoate. L-3-Aminoisobutanoate + 2-Oxoglutarate <=> (S)-Methylmalonate semialdehyde + L-Glutamate (R04188, EC 2.6.1.22). Catalysed by 4-aminobutyrate aminotransferase / (S)-3-amino-2-methylpropionate transaminase: 139421718, abat, 139424433.
2-Methylpropanoyl-CoA <=> [Dihydrolipoyllysine-residue (2-methylpropanoyl)transferase] S-(2-methylpropanoyl)dihydrolipoyllysine. 2-Methylpropanoyl-CoA + Enzyme N6-(dihydrolipoyl)lysine <=> CoA + [Dihydrolipoyllysine-residue (2-methylpropanoyl)transferase] S-(2-methylpropanoyl)dihydrolipoyllysine (R02662, EC 2.3.1.168). Catalysed by 2-oxoisovalerate dehydrogenase E2 component (dihydrolipoyl transacylase): 139367055, 139409041.
(9Z,12Z,15Z)-Octadecatrienoic acid <=> Phosphatidylcholine. Phosphatidylcholine + H2O <=> 1-Acyl-sn-glycero-3-phosphocholine + (9Z,12Z,15Z)-Octadecatrienoic acid (R07859, EC 3.1.1.4). Catalysed by secretory phospholipase A2: pla2g10 (139364724), 139367896, 139369538, 139369622, 139382778, proca1 (139385724), 139389740, pla2g1b (139410820), 139410821, 139412019, pla2g3 (139421892), 139422215, 139424636; phospholipase B1, membrane-associated: 139407858, 139415298, 139415629; cytosolic phospholipase A2: 139375973, 139381998, 139407699, pla2g4ab (139409509), pla2g4f.1 (139417018), 139417479, 139417480; calcium-independent phospholipase A2: 139370184, 139424376; HRAS-like suppressor 3: 139366465, plaat1l (139374375), 139384225, 139388744, 139391213.
Phosphatidylcholine <=> Phosphatidate. Phosphatidylcholine + H2O <=> Phosphatidate + Choline (R01310, EC 3.1.4.4). Catalysed by phospholipase D1/2: 139373101, 139400970, 139412934, 139418322, 139420295, 139423037; phospholipase D3/4: 139374282, 139382718, 139383313, 139385929.
Phosphatidylcholine <=> Phosphatidylserine. Phosphatidylcholine + L-Serine <=> Phosphatidylserine + Choline (R07377). Catalysed by phosphatidylserine synthase 1: 139372738, 139387018, 139399436, 139404947, 139419530.
(9Z,12Z,15Z)-Octadecatrienoic acid <=> Phosphatidylcholine. Phosphatidylcholine + H2O <=> 2-Acyl-sn-glycero-3-phosphocholine + (9Z,12Z,15Z)-Octadecatrienoic acid (R07860, EC 3.1.1.32). Catalysed by HRAS-like suppressor 3: 139366465, plaat1l, 139384225, 139388744, 139391213.
Phenylpyruvate <=> 2-Hydroxyphenylacetate. Phenylpyruvate + Oxygen <=> 2-Hydroxyphenylacetate + CO2 (R01372, EC 1.13.11.27). Catalysed by 4-hydroxyphenylpyruvate dioxygenase: 139389628, 139410843, hpda.
Phenylpyruvate <=> 2-Hydroxy-3-phenylpropenoate (R01378, EC 5.3.2.1). Catalysed by phenylpyruvate tautomerase: 139365789, 139365928, 139390570.
L-Phenylalanine <=> Phenylpyruvate. L-Phenylalanine + H2O + Oxygen <=> Phenylpyruvate + Ammonia + Hydrogen peroxide (R00689, EC 1.4.3.2). Catalysed by L-amino-acid oxidase: 139381449, 139382936, 139385562.
